PWY-8086-GS in an organism or community that the file does not name
Subsystem of B_longum_NCC2705 (cumbof/muODE), a genome-scale metabolic model of an organism or community that the file does not name. It holds 10 reactions and 5 genes.

- NAD + L-Lactate <=> Pyruvate + H+ + NADH in the cytosol. (S)-Lactate:NAD+ oxidoreductase (EC 1.1.1.27), encoded by NC_004307_2_148 or NC_004307_2_396.
- L-Malate <=> H2O + Fumarate in the cytosol. (S)-malate hydro-lyase (fumarate-forming) (EC 4.2.1.2), encoded by NC_004307_2_1061.
- Fumarate + Menaquinol 8 => Succinate + Menaquinone 8 in the cytosol. fumarate reductase (EC 1.3.5.1), encoded by NC_004307_2_220 or NC_004307_2_630.
- Succinate + Ubiquinone-8 => Fumarate + Ubiquinol-8 in the cytosol. fumarate reductase complex (i.e. FRD, involved in anaerobic respiration, repressed in aerobic respiration) (EC 1.3.5.1), encoded by NC_004307_2_220 or NC_004307_2_630.
- Fumarate + 2-Demethylmenaquinol 8 => Succinate + 2-Demethylmenaquinone 8 in the cytosol. fumarate reductase (EC 1.3.5.1), encoded by NC_004307_2_220 or NC_004307_2_630.
- Succinate + Ubiquinone-6 => Fumarate + Ubiquinol-6 in the cytosol. Succinic dehydrogenase (EC 1.3.5.1), encoded by NC_004307_2_220 or NC_004307_2_630.
- Fumarate + Menaquinol6 => Succinate + Menaquinone6 in the cytosol. fumarate reductase (EC 1.3.5.1), encoded by NC_004307_2_220 or NC_004307_2_630.
- Fumarate [cytosol] + mql7 [extracellular space] <=> Succinate [cytosol] + Menaquinone 7 [extracellular space]. succinate dehydrogenase (menaquinol 7:0 proton) (EC 1.3.5.1), encoded by NC_004307_2_220 or NC_004307_2_630.
- Fumarate [cytosol] + methymenaquinol 7 [extracellular space] => Succinate [cytosol] + methylmenaquinone 7 [extracellular space]. succinate dehydrogenase (methylmenaquinol 7: 0proton) (EC 1.3.5.1), encoded by NC_004307_2_220 or NC_004307_2_630.
- NAD + 3-Mercaptolactate <=> H+ + NADH + Mercaptopyruvate in the cytosol. 3-Mercaptolactate:NAD+ oxidoreductase (EC 1.1.1.27), encoded by NC_004307_2_148 or NC_004307_2_396.